Reactions with no subsystem in Escherichia coli
Subsystem of Escherichia coli str. K-12 substr. MG1655 (macsbio/efmviz), a genome-scale metabolic model of Escherichia coli. It holds 1 reaction.

1. E. coli biomass objective function (iAF1260) - core - with 59.81 GAM estimate
   0.000223 10-Formyltetrahydrofolate [cytosol] + 0.000223 2-Octaprenyl-6-hydroxyphenol [cytosol] + 0.5137 L-Alanine [cytosol] + 0.000223 S-Adenosyl-L-methionine [cytosol] + 0.2958 L-Arginine [cytosol] + 0.2411 L-Asparagine [cytosol] + 0.2411 L-Aspartate [cytosol] + 59.984 ATP [cytosol] + 0.004737 Calcium [cytosol] + 0.004737 Chloride [cytosol] + 0.000576 CoA [cytosol] + 0.003158 Co2+ [cytosol] + 0.1335 CTP [cytosol] + 0.003158 Copper [cytosol] + 0.09158 L-Cysteine [cytosol] + 0.02617 DATP [cytosol] + 0.02702 DCTP [cytosol] + 0.02702 DGTP [cytosol] + 0.02617 DTTP [cytosol] + 0.000223 FAD [cytosol] + 0.007106 Fe2+ [cytosol] + 0.007106 Iron (Fe3+) [cytosol] + 0.2632 L-Glutamine [cytosol] + 0.2632 L-Glutamate [cytosol] + 0.6126 Glycine [cytosol] + 0.2151 GTP [cytosol] + 54.462 H2O [cytosol] + 0.09474 L-Histidine [cytosol] + 0.2905 L-Isoleucine [cytosol] + 0.1776 Potassium [cytosol] + 0.01945 KDO(2)-lipid IV(A) [extracellular space] + 0.4505 L-Leucine [cytosol] + 0.3432 L-Lysine [cytosol] + 0.1537 L-Methionine [cytosol] + 0.007895 Magnesium [cytosol] + 0.000223 5,10-Methylenetetrahydrofolate [cytosol] + 0.003158 Manganese [cytosol] + 0.003158 Molybdate [cytosol] + 0.01389 Two disacharide linked murein units, pentapeptide crosslinked tetrapeptide (A2pm->D-ala) (middle of chain) [periplasm] + 0.001831 NAD+ [cytosol] + 0.000447 NADP+ [cytosol] + 0.011843 Ammonium [cytosol] + 0.02233 Phosphatidylethanolamine (dihexadecanoyl, n-C16:0) [cytosol] + 0.04148 Phosphatidylethanolamine (dihexadecanoyl, n-C16:0) [periplasm] + 0.02632 Phosphatidylethanolamine (dihexadec-9enoyl, n-C16:1) [cytosol] + 0.04889 Phosphatidylethanolamine (dihexadec-9enoyl, n-C16:1) [periplasm] + 0.1759 L-Phenylalanine [cytosol] + 0.000223 Protoheme [cytosol] + 0.2211 L-Proline [cytosol] + 0.000223 Pyridoxal 5'-phosphate [cytosol] + 0.000223 Riboflavin [cytosol] + 0.2158 L-Serine [cytosol] + 0.000223 Siroheme [cytosol] + 0.003948 Sulfate [cytosol] + 0.000223 5,6,7,8-Tetrahydrofolate [cytosol] + 0.000223 Thiamine diphosphate [cytosol] + 0.2537 L-Threonine [cytosol] + 0.05684 L-Tryptophan [cytosol] + 0.1379 L-Tyrosine [cytosol] + 5.5e-05 Undecaprenyl diphosphate [cytosol] + 0.1441 UTP [cytosol] + 0.4232 L-Valine [cytosol] + 0.003158 Zinc [cytosol] -> 59.81 ADP [cytosol] + 59.81 H+ [cytosol] + 59.806 Phosphate [cytosol] + 0.7739 Diphosphate [cytosol]